Sulfur metabolism in an organism or community that the file does not name
Subsystem of allOutput (diCenzo-GC/S_meliloti_pSymA_swapping), a genome-scale metabolic model of an organism or community that the file does not name. It holds 3 reactions and 3 genes.
The model file names no subsystems; reactions are grouped by the subsystem or pathway that their identifiers have in BiGG, VMH, KEGG or MetaCyc, so a group may be only a fragment of its pathway.

1. hydrogen-sulfide:NADP+ oxidoreductase, EC 1.8.1.2, 1.8.2.2
   3 NADP + 3 H2O + H2S <-> 3 NADPH + 4 H+ + Sulfite  (cytosol)
   Genes: Annotated_BL225C.CDS.8243 and unknown gene

2. Sulfite:oxygen oxidoreductase, EC 1.8.3.1
   H2O + Sulfite + O2 <-> H+ + H2O2 + Sulfate  (cytosol)
   Genes: Annotated_BL225C.CDS.9794

3. adenosine 3',5'-bisphosphate,sulfite:oxidized-thioredoxin oxidoreductase, EC 1.8.4.8
   trdrd + 3-phosphoadenylylsulfate -> Sulfite + trdox + Adenosine 3-5-bisphosphate  (cytosol)
   Genes: Annotated_BL225C.CDS.7701 and Annotated_BL225C.CDS.7701